One subsystem of AGORA2 Enterococcus faecium VAN 222, a genome-scale metabolic model of Enterococcus faecium VAN 222, version 2.01: 4 reactions and 5 genes.

1. Erythrose 4-phosphate dehydrogenase, EC 1.2.1.72
   D-Erythrose 4-phosphate + H2O + NAD+ ⇌ 4-Phospho-D-erythronate + 2 H+ + NADH  (cytosol)
   Genes: 1157467.3.1579.peg or 1157467.3.823.peg

2. Erythronate 4-phosphate (4per) dehydrogenase, EC 1.1.1.290
   4-Phospho-D-erythronate + NAD+ ⇌ H+ + NADH + 2-Oxo-3-hydroxy-4-phosphobutanoate  (cytosol)
   Genes: 1157467.3.1964_4.peg or 1157467.3.2294_4.peg

3. Pyridoxine biosynthesis glutamine amidotransferase, EC 2.4.2.-
   Glyceraldehyde 3-phosphate + L-glutamine + D-ribulose 5-phosphate(2-) → L-glutamate + 3 H2O + H+ + phosphate + Pyridoxal 5-phosphate  (cytosol)

4. Pyridoxal Kinase, EC 2.7.1.35
   ATP + Pyridoxal → ADP + H+ + Pyridoxal 5-phosphate  (cytosol)
   Genes: 1157467.3.1477_12.peg

Subsystem: Vitamin B6 metabolism